A KEGG organism pathway
Organism: Pseudomonas sp. Os17 (Prokaryotes > Bacteria > other Gammaproteobacteria > Pseudomonas)
Projected from a reference pathway through KEGG orthologs, so not all of it need apply to this organism.

[Reaction sequence 1 (genes listed for only part of it)]
1) UDP-N-acetyl-alpha-D-glucosamine => UDP-3-O-(3-hydroxytetradecanoyl)-N-acetylglucosamine. (3R)-3-Hydroxytetradecanoyl-[acyl-carrier protein] + UDP-N-acetyl-alpha-D-glucosamine <=> Acyl-carrier protein + UDP-3-O-(3-hydroxytetradecanoyl)-N-acetylglucosamine (R04567, EC 2.3.1.129). Catalysed by UDP-N-acetylglucosamine acyltransferase: POS17_1192.
2) UDP-3-O-(3-hydroxytetradecanoyl)-N-acetylglucosamine => UDP-3-O-(3-hydroxytetradecanoyl)-D-glucosamine. UDP-3-O-(3-hydroxytetradecanoyl)-N-acetylglucosamine + H2O <=> UDP-3-O-(3-hydroxytetradecanoyl)-D-glucosamine + Acetate (R04587, EC 3.5.1.108). Catalysed by UDP-3-O-[3-hydroxymyristoyl] N-acetylglucosamine deacetylase: lpxC (POS17_5035).
3) UDP-3-O-(3-hydroxytetradecanoyl)-D-glucosamine => UDP-2,3-bis(3-hydroxytetradecanoyl)glucosamine. UDP-3-O-(3-hydroxytetradecanoyl)-D-glucosamine + (3R)-3-Hydroxytetradecanoyl-[acyl-carrier protein] <=> UDP-2,3-bis(3-hydroxytetradecanoyl)glucosamine + Acyl-carrier protein (R04550, EC 2.3.1.191). Catalysed by UDP-3-O-[3-hydroxymyristoyl] glucosamine N-acyltransferase: lpxD (POS17_1190).
4) UDP-2,3-bis(3-hydroxytetradecanoyl)glucosamine => Lipid X. UDP-2,3-bis(3-hydroxytetradecanoyl)glucosamine + H2O <=> UMP + Lipid X (R04549, EC 3.6.1.54). Catalysed by UDP-2,3-diacylglucosamine hydrolase: POS17_4036.
5) UDP-2,3-bis(3-hydroxytetradecanoyl)glucosamine + Lipid X => Lipid A disaccharide. UDP-2,3-bis(3-hydroxytetradecanoyl)glucosamine + Lipid X <=> UDP + Lipid A disaccharide (R04606, EC 2.4.1.182). Catalysed by lipid-A-disaccharide synthase: lpxB (POS17_1193).
6) Lipid A disaccharide => 2,3,2'3'-Tetrakis(3-hydroxytetradecanoyl)-D-glucosaminyl-1,6-beta-D-glucosamine 1,4'-bisphosphate. ATP + Lipid A disaccharide <=> ADP + 2,3,2'3'-Tetrakis(3-hydroxytetradecanoyl)-D-glucosaminyl-1,6-beta-D-glucosamine 1,4'-bisphosphate (R04657, EC 2.7.1.130). Catalysed by tetraacyldisaccharide 4'-kinase: lpxK (POS17_1792).
7) 2,3,2'3'-Tetrakis(3-hydroxytetradecanoyl)-D-glucosaminyl-1,6-beta-D-glucosamine 1,4'-bisphosphate => 3-Deoxy-D-manno-octulosonyl-lipid IV(A). 2,3,2'3'-Tetrakis(3-hydroxytetradecanoyl)-D-glucosaminyl-1,6-beta-D-glucosamine 1,4'-bisphosphate + CMP-3-deoxy-D-manno-octulosonate <=> 3-Deoxy-D-manno-octulosonyl-lipid IV(A) + CMP (R04658, EC 2.4.99.12). Catalysed by 3-deoxy-D-manno-octulosonic-acid transferase: POS17_0529.
8) 3-Deoxy-D-manno-octulosonyl-lipid IV(A) => KDO2-lipid IVA. 3-Deoxy-D-manno-octulosonyl-lipid IV(A) + CMP-3-deoxy-D-manno-octulosonate <=> KDO2-lipid IVA + CMP (R05074, EC 2.4.99.13). Catalysed by 3-deoxy-D-manno-octulosonic-acid transferase: POS17_0529.
9) KDO2-lipid IVA => Lauroyl-KDO2-lipid IV(A). Dodecanoyl-[acyl-carrier protein] + KDO2-lipid IVA <=> Lauroyl-KDO2-lipid IV(A) + Acyl-carrier protein (R05146, EC 2.3.1.241). Catalysed by Kdo2-lipid IVA lauroyltransferase/acyltransferase: POS17_0020, POS17_4451.
10) Lauroyl-KDO2-lipid IV(A) => KDO2-lipid A. Reaction R05075. No gene is listed for this step.

[Further reactions]
  Undecaprenyl phosphate alpha-L-Ara4N + 2,3,2'3'-Tetrakis(3-hydroxytetradecanoyl)-D-glucosaminyl-1,6-beta-D-glucosamine 1,4'-bisphosphate => Lipid IIA. Undecaprenyl phosphate alpha-L-Ara4N + 2,3,2'3'-Tetrakis(3-hydroxytetradecanoyl)-D-glucosaminyl-1,6-beta-D-glucosamine 1,4'-bisphosphate <=> Lipid IIA + di-trans,poly-cis-Undecaprenyl phosphate (R09773, EC 2.4.2.43). Catalysed by 4-amino-4-deoxy-L-arabinose transferase: arnT_2 (POS17_4533), arnT_1 (POS17_3051).
  Lipid IVB => Deacyl-lipid IVB. Lipid IVB + H2O <=> Deacyl-lipid IVB + (R)-3-Hydroxymyristic acid (R12198, EC 3.1.1.-). Catalysed by lipid A 3-O-deacylase: POS17_5118.
  Undecaprenyl phosphate alpha-L-Ara4N + Lipid IVB => Lipid IIB. Undecaprenyl phosphate alpha-L-Ara4N + Lipid IVB <=> Lipid IIB + di-trans,poly-cis-Undecaprenyl phosphate (R12207, EC 2.4.2.43). Catalysed by 4-amino-4-deoxy-L-arabinose transferase: arnT_2, arnT_1.
  2,3,2'3'-Tetrakis(3-hydroxytetradecanoyl)-D-glucosaminyl-1,6-beta-D-glucosamine 1,4'-bisphosphate => Deacyl-lipid IVA. 2,3,2'3'-Tetrakis(3-hydroxytetradecanoyl)-D-glucosaminyl-1,6-beta-D-glucosamine 1,4'-bisphosphate + H2O <=> Deacyl-lipid IVA + (R)-3-Hydroxymyristic acid (R12199, EC 3.1.1.-). Catalysed by lipid A 3-O-deacylase: POS17_5118.
  Undecaprenyl phosphate alpha-L-Ara4N + KDO2-lipid A => alpha-Kdo-(2->4)-alpha-Kdo-(2->6)-[4-P-L-Ara4N]-lipid A. KDO2-lipid A + Undecaprenyl phosphate alpha-L-Ara4N <=> alpha-Kdo-(2->4)-alpha-Kdo-(2->6)-[4-P-L-Ara4N]-lipid A + di-trans,poly-cis-Undecaprenyl phosphate (R09781, EC 2.4.2.43). Catalysed by 4-amino-4-deoxy-L-arabinose transferase: arnT_2, arnT_1.
  KDO2-lipid A => (S)-2-Hydroxymyristate-modified lipid A. KDO2-lipid A + 2-Oxoglutarate + Oxygen <=> (S)-2-Hydroxymyristate-modified lipid A + Succinate + CO2 (R12210, EC 1.14.11.-). Catalysed by beta-hydroxylase: POS17_3109, POS17_1531.
  D-Arabinose 5-phosphate => 3-Deoxy-D-manno-octulosonate 8-phosphate. 3-Deoxy-D-manno-octulosonate 8-phosphate + Orthophosphate <=> Phosphoenolpyruvate + D-Arabinose 5-phosphate + H2O (R03254, EC 2.5.1.55). Catalysed by 2-dehydro-3-deoxyphosphooctonate aldolase (KDO 8-P synthase): POS17_1200.
  3-Deoxy-D-manno-octulosonate 8-phosphate => 3-Deoxy-D-manno-octulosonate. 3-Deoxy-D-manno-octulosonate 8-phosphate + H2O <=> 3-Deoxy-D-manno-octulosonate + Orthophosphate (R03350, EC 3.1.3.45). Catalysed by 3-deoxy-D-manno-octulosonate 8-phosphate phosphatase (KDO 8-P phosphatase): POS17_0925.
  3-Deoxy-D-manno-octulosonate => CMP-3-deoxy-D-manno-octulosonate. CTP + 3-Deoxy-D-manno-octulosonate <=> Diphosphate + CMP-3-deoxy-D-manno-octulosonate (R03351, EC 2.7.7.38). Catalysed by 3-deoxy-manno-octulosonate cytidylyltransferase (CMP-KDO synthetase): POS17_1794.
  Sedoheptulose 7-phosphate <=> D-glycero-beta-D-manno-Heptose 7-phosphate (R05645, EC 5.3.1.28). Catalysed by D-sedoheptulose 7-phosphate isomerase: POS17_5054.
  D-glycero-beta-D-manno-Heptose 7-phosphate => D-glycero-beta-D-manno-Heptose 1,7-bisphosphate. ATP + D-glycero-beta-D-manno-Heptose 7-phosphate <=> ADP + D-glycero-beta-D-manno-Heptose 1,7-bisphosphate (R05646, EC 2.7.1.167). Catalysed by D-beta-D-heptose 7-phosphate kinase / D-beta-D-heptose 1-phosphate adenosyltransferase: POS17_0523.
  D-glycero-beta-D-manno-Heptose 1,7-bisphosphate => D-glycero-beta-D-manno-Heptose 1-phosphate. D-glycero-beta-D-manno-Heptose 1,7-bisphosphate + H2O <=> D-glycero-beta-D-manno-Heptose 1-phosphate + Orthophosphate (R05647, EC 3.1.3.82). Catalysed by D-glycero-D-manno-heptose 1,7-bisphosphate phosphatase: POS17_0016.
  D-glycero-beta-D-manno-Heptose 1-phosphate => ADP-D-glycero-beta-D-manno-heptose. ATP + D-glycero-beta-D-manno-Heptose 1-phosphate <=> Diphosphate + ADP-D-glycero-beta-D-manno-heptose (R05644, EC 2.7.7.70). Catalysed by D-beta-D-heptose 7-phosphate kinase / D-beta-D-heptose 1-phosphate adenosyltransferase: POS17_0523.
  Sedoheptulose 7-phosphate <=> D-glycero-alpha-D-manno-Heptose 7-phosphate (R09769, EC 5.3.1.28). Catalysed by D-sedoheptulose 7-phosphate isomerase: POS17_5054.
  D-glycero-alpha-D-manno-Heptose 1,7-bisphosphate => D-glycero-alpha-D-manno-Heptose 1-phosphate. D-glycero-alpha-D-manno-Heptose 1,7-bisphosphate + H2O <=> D-glycero-alpha-D-manno-Heptose 1-phosphate + Orthophosphate (R09771, EC 3.1.3.83). Catalysed by D-glycero-D-manno-heptose 1,7-bisphosphate phosphatase: POS17_0016.
  Octadecanoyl-[acyl-carrier protein] + H. pylori KDO2-lipid IVA <=> Stearoyl-KDO2-lipid IVA + Acyl-carrier protein (R12193, EC 2.3.1.-). Catalysed by Kdo2-lipid IVA lauroyltransferase/acyltransferase: POS17_0020, POS17_4451.
  D-Arabinose 5-phosphate <=> D-Ribulose 5-phosphate (R01530, EC 5.3.1.13). Catalysed by arabinose-5-phosphate isomerase: POS17_0926.
  3-Deoxy-D-manno-octulosonyl-lipid IV(A) + CMP-3-deoxy-D-manno-octulosonate <=> Di[3-deoxy-D-manno-octulosonyl]-lipid IV(A) + CMP (R06285, EC 2.4.99.13). Catalysed by 3-deoxy-D-manno-octulosonic-acid transferase: POS17_0529.

[Other genes on the map]
  POS17_0505: lipopolysaccharide heptosyltransferase I [K02841; EC 2.4.99.23]
  POS17_0504: ADP-heptose, LPS heptosyltransferase II [K02843; EC 2.4.99.24]
  POS17_0507: lipopolysaccharide core heptose(I) kinase RfaP [K02848; EC 2.7.1.235]
  cptA (POS17_3151): phosphoethanolamine transferase CptA [K19353; EC 2.7.8.-]
  POS17_0506: lipopolysaccharide core biosynthesis protein RfaG [K02844; EC 2.4.1.-]

This pathway is Lipopolysaccharide biosynthesis - Pseudomonas sp. Os17.
KEGG pathway psos00540
Class: Metabolism > Glycan biosynthesis and metabolism
